1407463.3 (emmamglass/PATHGENN): Methane metabolism
Organism: Helicobacter pylori BM012S
5 reactions and 5 genes.
The model file names no subsystems; reactions are grouped by the subsystem or pathway that their identifiers have in BiGG, VMH, KEGG or MetaCyc, so a group may be only a fragment of its pathway.
Identifiers like heb:U063_0525 are KEGG genes, often of other species, which seem to stand in for this genome's matching genes.

1. 5,10-methylenetetrahydromethanopterin:glycine hydroxymethyltransferase (rxn15964_c), EC 2.1.2.-, 2.1.2.1
   H4MPT + L-Serine ⇌ 5,10-Methylenetetrahydromethanopterin + H2O + Glycine  (cytosol)
   Genes: heb:U063_0525

2. Fructose-Bisphosphate Aldolase, Putative (rxn31335_c), EC 4.1.2.13
   Glycerone-phosphate + Glyceraldehyde3-phosphate ⇌ D-fructose-1,6-bisphosphate  (cytosol)
   Genes: heb:U063_0514

3. Fructose-1,6-Bisphosphatase, Putative / D-Fructose-1,6-Bisphosphate 1-Phosphohydrolase, Putative / Fbpase, Putative (rxn31218_c), EC 3.1.3.11
   D-fructose-1,6-bisphosphate + H2O ⇌ Phosphate + D-fructose-6-phosphate  (cytosol)
   Genes: heb:U063_1571

4. Hydrogen:Coenzyme F420 Oxidoreductase (rxn06299_c), EC 1.12.98.1
   Coenzyme F420 + H+ + H2 ⇌ Reduced coenzyme F420  (cytosol)
   Genes: mvo:Mvol_0588

5. Formate dehydrogenase (NADP+) (rxn33750_c), EC 1.17.1.10, 1.2.1.43
   NADP + Formate → NADPH + CO2  (cytosol)
   Genes: geb:GM18_3695